Protein assembly in Homo sapiens
Subsystem of blankName (saracardoso/Metabolic_Models), a genome-scale metabolic model of Homo sapiens. It holds 24 reactions and 13 genes.

reaction | equation | compartment | EC | gene rule | PMID
MAR05151 | 1827 ATP + 13 glycyl-tRNA(gly) + 1828 H2O + 63 L-alanyl-tRNA(ala) + 27 L-arginyl-tRNA(arg) + 17 L-asparaginyl-tRNA(asn) + 36 L-aspartyl-tRNA(asp) + 35 L-cysteinyl-tRNA(cys) + 20 L-glutaminyl-tRNA(gln) + 62 L-glutamyl-tRNA(glu) + 16 L-histidyl-tRNA(his) + 9 L-isoleucyl-tRNA(ile) + 64 L-leucyl-tRNA(leu) + 60 L-lysyl-tRNA(lys) + 7 L-methionyl-tRNA(met) + 35 L-phenylalanyl-tRNA(phe) + 24 L-prolyl-tRNA(pro) + 28 L-seryl-tRNA(ser) + 29 L-threonyl-tRNA(thr) + 2 L-tryptophanyl-tRNA(trp) + 19 L-tyrosyl-tRNA(tyr) + 43 L-valyl-tRNA(val) => 1827 ADP + albumin + 2425 H+ + 1827 Pi + 63 tRNA(ala) + 27 tRNA(arg) + 17 tRNA(asn) + 36 tRNA(asp) + 35 tRNA(cys) + 20 tRNA(gln) + 62 tRNA(glu) + 13 tRNA(gly) + 16 tRNA(his) + 9 tRNA(ile) + 64 tRNA(leu) + 60 tRNA(lys) + 7 tRNA(met) + 35 tRNA(phe) + 24 tRNA(pro) + 28 tRNA(ser) + 29 tRNA(thr) + 2 tRNA(trp) + 19 tRNA(tyr) + 43 tRNA(val) | cytosol | - | ALB | - Closed in the default model.
MAR05152 | 1269 ATP + 16 glycyl-tRNA(gly) + 1270 H2O + 34 L-alanyl-tRNA(ala) + 16 L-arginyl-tRNA(arg) + 19 L-asparaginyl-tRNA(asn) + 25 L-aspartyl-tRNA(asp) + 3 L-cysteinyl-tRNA(cys) + 17 L-glutaminyl-tRNA(gln) + 29 L-glutamyl-tRNA(glu) + 9 L-histidyl-tRNA(his) + 20 L-isoleucyl-tRNA(ile) + 59 L-leucyl-tRNA(leu) + 26 L-lysyl-tRNA(lys) + 14 L-methionyl-tRNA(met) + 25 L-phenylalanyl-tRNA(phe) + 16 L-prolyl-tRNA(pro) + 30 L-seryl-tRNA(ser) + 29 L-threonyl-tRNA(thr) + 3 L-tryptophanyl-tRNA(trp) + 9 L-tyrosyl-tRNA(tyr) + 24 L-valyl-tRNA(val) => 1269 ADP + antichymotrypsin + 1680 H+ + 1269 Pi + 34 tRNA(ala) + 16 tRNA(arg) + 19 tRNA(asn) + 25 tRNA(asp) + 3 tRNA(cys) + 17 tRNA(gln) + 29 tRNA(glu) + 16 tRNA(gly) + 9 tRNA(his) + 20 tRNA(ile) + 59 tRNA(leu) + 26 tRNA(lys) + 14 tRNA(met) + 25 tRNA(phe) + 16 tRNA(pro) + 30 tRNA(ser) + 29 tRNA(thr) + 3 tRNA(trp) + 9 tRNA(tyr) + 24 tRNA(val) | cytosol | - | SERPINA3 | - Closed in the default model.
MAR05153 | 1254 ATP + 24 glycyl-tRNA(gly) + 1255 H2O + 26 L-alanyl-tRNA(ala) + 7 L-arginyl-tRNA(arg) + 19 L-asparaginyl-tRNA(asn) + 24 L-aspartyl-tRNA(asp) + 3 L-cysteinyl-tRNA(cys) + 18 L-glutaminyl-tRNA(gln) + 32 L-glutamyl-tRNA(glu) + 13 L-histidyl-tRNA(his) + 20 L-isoleucyl-tRNA(ile) + 51 L-leucyl-tRNA(leu) + 34 L-lysyl-tRNA(lys) + 10 L-methionyl-tRNA(met) + 27 L-phenylalanyl-tRNA(phe) + 19 L-prolyl-tRNA(pro) + 25 L-seryl-tRNA(ser) + 30 L-threonyl-tRNA(thr) + 3 L-tryptophanyl-tRNA(trp) + 6 L-tyrosyl-tRNA(tyr) + 27 L-valyl-tRNA(val) => 1254 ADP + antitrypsin + 1657 H+ + 1254 Pi + 26 tRNA(ala) + 7 tRNA(arg) + 19 tRNA(asn) + 24 tRNA(asp) + 3 tRNA(cys) + 18 tRNA(gln) + 32 tRNA(glu) + 24 tRNA(gly) + 13 tRNA(his) + 20 tRNA(ile) + 51 tRNA(leu) + 34 tRNA(lys) + 10 tRNA(met) + 27 tRNA(phe) + 19 tRNA(pro) + 25 tRNA(ser) + 30 tRNA(thr) + 3 tRNA(trp) + 6 tRNA(tyr) + 27 tRNA(val) | cytosol | - | SERPINA1 | - Closed in the default model.
MAR05154 | 13683 ATP + 207 glycyl-tRNA(gly) + 13684 H2O + 275 L-alanyl-tRNA(ala) + 150 L-arginyl-tRNA(arg) + 247 L-asparaginyl-tRNA(asn) + 233 L-aspartyl-tRNA(asp) + 25 L-cysteinyl-tRNA(cys) + 230 L-glutaminyl-tRNA(gln) + 298 L-glutamyl-tRNA(glu) + 115 L-histidyl-tRNA(his) + 285 L-isoleucyl-tRNA(ile) + 533 L-leucyl-tRNA(leu) + 357 L-lysyl-tRNA(lys) + 79 L-methionyl-tRNA(met) + 224 L-phenylalanyl-tRNA(phe) + 171 L-prolyl-tRNA(pro) + 392 L-seryl-tRNA(ser) + 300 L-threonyl-tRNA(thr) + 37 L-tryptophanyl-tRNA(trp) + 151 L-tyrosyl-tRNA(tyr) + 252 L-valyl-tRNA(val) => 13683 ADP + apoB100 + 18220 H+ + 13683 Pi + 275 tRNA(ala) + 150 tRNA(arg) + 247 tRNA(asn) + 233 tRNA(asp) + 25 tRNA(cys) + 230 tRNA(gln) + 298 tRNA(glu) + 207 tRNA(gly) + 115 tRNA(his) + 285 tRNA(ile) + 533 tRNA(leu) + 357 tRNA(lys) + 79 tRNA(met) + 224 tRNA(phe) + 171 tRNA(pro) + 392 tRNA(ser) + 300 tRNA(thr) + 37 tRNA(trp) + 151 tRNA(tyr) + 252 tRNA(val) | cytosol | - | APOB | - Closed in the default model.
MAR05155 | 372 ATP + 6 glycyl-tRNA(gly) + 373 H2O + 11 L-alanyl-tRNA(ala) + 9 L-arginyl-tRNA(arg) + L-asparaginyl-tRNA(asn) + 8 L-aspartyl-tRNA(asp) + 2 L-cysteinyl-tRNA(cys) + 7 L-glutaminyl-tRNA(gln) + 5 L-glutamyl-tRNA(glu) + L-histidyl-tRNA(his) + 4 L-isoleucyl-tRNA(ile) + 20 L-leucyl-tRNA(leu) + 4 L-lysyl-tRNA(lys) + 5 L-methionyl-tRNA(met) + 3 L-phenylalanyl-tRNA(phe) + 9 L-prolyl-tRNA(pro) + 8 L-seryl-tRNA(ser) + 6 L-threonyl-tRNA(thr) + 4 L-tyrosyl-tRNA(tyr) + 11 L-valyl-tRNA(val) => 372 ADP + apo-[ACP] + 496 H+ + 372 Pi + 11 tRNA(ala) + 9 tRNA(arg) + tRNA(asn) + 8 tRNA(asp) + 2 tRNA(cys) + 7 tRNA(gln) + 5 tRNA(glu) + 6 tRNA(gly) + tRNA(his) + 4 tRNA(ile) + 20 tRNA(leu) + 4 tRNA(lys) + 5 tRNA(met) + 3 tRNA(phe) + 9 tRNA(pro) + 8 tRNA(ser) + 6 tRNA(thr) + 4 tRNA(tyr) + 11 tRNA(val) | cytosol | - | - | - Closed in the default model.
MAR05156 | 261 ATP + 3 glycyl-tRNA(gly) + 262 H2O + 3 L-alanyl-tRNA(ala) + L-arginyl-tRNA(arg) + L-asparaginyl-tRNA(asn) + 13 L-aspartyl-tRNA(asp) + L-cysteinyl-tRNA(cys) + 3 L-glutaminyl-tRNA(gln) + 9 L-glutamyl-tRNA(glu) + L-histidyl-tRNA(his) + 8 L-isoleucyl-tRNA(ile) + 10 L-leucyl-tRNA(leu) + 7 L-lysyl-tRNA(lys) + 5 L-methionyl-tRNA(met) + 3 L-phenylalanyl-tRNA(phe) + 5 L-prolyl-tRNA(pro) + 3 L-seryl-tRNA(ser) + L-threonyl-tRNA(thr) + 4 L-tyrosyl-tRNA(tyr) + 6 L-valyl-tRNA(val) => 261 ADP + 334 H+ + mitoApo-[ACP] + 261 Pi + 3 tRNA(ala) + tRNA(arg) + tRNA(asn) + 13 tRNA(asp) + tRNA(cys) + 3 tRNA(gln) + 9 tRNA(glu) + 3 tRNA(gly) + tRNA(his) + 8 tRNA(ile) + 10 tRNA(leu) + 7 tRNA(lys) + 5 tRNA(met) + 3 tRNA(phe) + 5 tRNA(pro) + 3 tRNA(ser) + tRNA(thr) + 4 tRNA(tyr) + 6 tRNA(val) | cytosol | - | - | - Closed in the default model.
MAR05157 | 249 ATP + 3 glycyl-tRNA(gly) + 250 H2O + 5 L-alanyl-tRNA(ala) + 4 L-arginyl-tRNA(arg) + L-asparaginyl-tRNA(asn) + 4 L-aspartyl-tRNA(asp) + 3 L-glutaminyl-tRNA(gln) + 8 L-glutamyl-tRNA(glu) + 4 L-isoleucyl-tRNA(ile) + 12 L-leucyl-tRNA(leu) + 9 L-lysyl-tRNA(lys) + 2 L-methionyl-tRNA(met) + 4 L-phenylalanyl-tRNA(phe) + 4 L-prolyl-tRNA(pro) + 9 L-seryl-tRNA(ser) + 3 L-threonyl-tRNA(thr) + L-tryptophanyl-tRNA(trp) + 7 L-valyl-tRNA(val) => 249 ADP + apoC1 + 333 H+ + 249 Pi + 5 tRNA(ala) + 4 tRNA(arg) + tRNA(asn) + 4 tRNA(asp) + 3 tRNA(gln) + 8 tRNA(glu) + 3 tRNA(gly) + 4 tRNA(ile) + 12 tRNA(leu) + 9 tRNA(lys) + 2 tRNA(met) + 4 tRNA(phe) + 4 tRNA(pro) + 9 tRNA(ser) + 3 tRNA(thr) + tRNA(trp) + 7 tRNA(val) | cytosol | - | APOC1 | - Closed in the default model.
MAR05158 | 303 ATP + 5 glycyl-tRNA(gly) + 304 H2O + 7 L-alanyl-tRNA(ala) + 2 L-arginyl-tRNA(arg) + L-asparaginyl-tRNA(asn) + 4 L-aspartyl-tRNA(asp) + 8 L-glutaminyl-tRNA(gln) + 8 L-glutamyl-tRNA(glu) + L-isoleucyl-tRNA(ile) + 15 L-leucyl-tRNA(leu) + 6 L-lysyl-tRNA(lys) + 3 L-methionyl-tRNA(met) + 4 L-phenylalanyl-tRNA(phe) + 5 L-prolyl-tRNA(pro) + 9 L-seryl-tRNA(ser) + 10 L-threonyl-tRNA(thr) + L-tryptophanyl-tRNA(trp) + 5 L-tyrosyl-tRNA(tyr) + 7 L-valyl-tRNA(val) => 303 ADP + apoC2 + 400 H+ + 303 Pi + 7 tRNA(ala) + 2 tRNA(arg) + tRNA(asn) + 4 tRNA(asp) + 8 tRNA(gln) + 8 tRNA(glu) + 5 tRNA(gly) + tRNA(ile) + 15 tRNA(leu) + 6 tRNA(lys) + 3 tRNA(met) + 4 tRNA(phe) + 5 tRNA(pro) + 9 tRNA(ser) + 10 tRNA(thr) + tRNA(trp) + 5 tRNA(tyr) + 7 tRNA(val) | cytosol | - | APOC2 | - Closed in the default model.
MAR05159 | 297 ATP + 3 glycyl-tRNA(gly) + 298 H2O + 15 L-alanyl-tRNA(ala) + 4 L-arginyl-tRNA(arg) + 7 L-aspartyl-tRNA(asp) + 6 L-glutaminyl-tRNA(gln) + 5 L-glutamyl-tRNA(glu) + L-histidyl-tRNA(his) + 11 L-leucyl-tRNA(leu) + 6 L-lysyl-tRNA(lys) + 3 L-methionyl-tRNA(met) + 4 L-phenylalanyl-tRNA(phe) + 3 L-prolyl-tRNA(pro) + 12 L-seryl-tRNA(ser) + 5 L-threonyl-tRNA(thr) + 3 L-tryptophanyl-tRNA(trp) + 2 L-tyrosyl-tRNA(tyr) + 9 L-valyl-tRNA(val) => 297 ADP + apoC3 + 394 H+ + 297 Pi + 15 tRNA(ala) + 4 tRNA(arg) + 7 tRNA(asp) + 6 tRNA(gln) + 5 tRNA(glu) + 3 tRNA(gly) + tRNA(his) + 11 tRNA(leu) + 6 tRNA(lys) + 3 tRNA(met) + 4 tRNA(phe) + 3 tRNA(pro) + 12 tRNA(ser) + 5 tRNA(thr) + 3 tRNA(trp) + 2 tRNA(tyr) + 9 tRNA(val) | cytosol | - | APOC3 | - Closed in the default model.
MAR05160 | 8022 ATP + 262 glycyl-tRNA(gly) + 8023 H2O + 134 L-alanyl-tRNA(ala) + 134 L-arginyl-tRNA(arg) + 138 L-asparaginyl-tRNA(asn) + 176 L-aspartyl-tRNA(asp) + 48 L-cysteinyl-tRNA(cys) + 110 L-glutaminyl-tRNA(gln) + 186 L-glutamyl-tRNA(glu) + 62 L-histidyl-tRNA(his) + 104 L-isoleucyl-tRNA(ile) + 166 L-leucyl-tRNA(leu) + 154 L-lysyl-tRNA(lys) + 48 L-methionyl-tRNA(met) + 98 L-phenylalanyl-tRNA(phe) + 114 L-prolyl-tRNA(pro) + 278 L-seryl-tRNA(ser) + 182 L-threonyl-tRNA(thr) + 60 L-tryptophanyl-tRNA(trp) + 98 L-tyrosyl-tRNA(tyr) + 122 L-valyl-tRNA(val) => 8022 ADP + fibrinogen + 10622 H+ + 8022 Pi + 134 tRNA(ala) + 134 tRNA(arg) + 138 tRNA(asn) + 176 tRNA(asp) + 48 tRNA(cys) + 110 tRNA(gln) + 186 tRNA(glu) + 262 tRNA(gly) + 62 tRNA(his) + 104 tRNA(ile) + 166 tRNA(leu) + 154 tRNA(lys) + 48 tRNA(met) + 98 tRNA(phe) + 114 tRNA(pro) + 278 tRNA(ser) + 182 tRNA(thr) + 60 tRNA(trp) + 98 tRNA(tyr) + 122 tRNA(val) | cytosol | - | FGA | - Closed in the default model.
MAR05161 | 1218 ATP + 31 glycyl-tRNA(gly) + 1219 H2O + 30 L-alanyl-tRNA(ala) + 9 L-arginyl-tRNA(arg) + 21 L-asparaginyl-tRNA(asn) + 25 L-aspartyl-tRNA(asp) + 12 L-cysteinyl-tRNA(cys) + 17 L-glutaminyl-tRNA(gln) + 25 L-glutamyl-tRNA(glu) + 13 L-histidyl-tRNA(his) + 18 L-isoleucyl-tRNA(ile) + 31 L-leucyl-tRNA(leu) + 35 L-lysyl-tRNA(lys) + 5 L-methionyl-tRNA(met) + 8 L-phenylalanyl-tRNA(phe) + 21 L-prolyl-tRNA(pro) + 18 L-seryl-tRNA(ser) + 22 L-threonyl-tRNA(thr) + 8 L-tryptophanyl-tRNA(trp) + 21 L-tyrosyl-tRNA(tyr) + 36 L-valyl-tRNA(val) => 1218 ADP + 1618 H+ + haptoglobin + 1218 Pi + 30 tRNA(ala) + 9 tRNA(arg) + 21 tRNA(asn) + 25 tRNA(asp) + 12 tRNA(cys) + 17 tRNA(gln) + 25 tRNA(glu) + 31 tRNA(gly) + 13 tRNA(his) + 18 tRNA(ile) + 31 tRNA(leu) + 35 tRNA(lys) + 5 tRNA(met) + 8 tRNA(phe) + 21 tRNA(pro) + 18 tRNA(ser) + 22 tRNA(thr) + 8 tRNA(trp) + 21 tRNA(tyr) + 36 tRNA(val) | cytosol | - | - | - Closed in the default model.
MAR05162 | 2430 ATP + 62 glycyl-tRNA(gly) + 2431 H2O + 37 L-alanyl-tRNA(ala) + 42 L-arginyl-tRNA(arg) + 40 L-asparaginyl-tRNA(asn) + 36 L-aspartyl-tRNA(asp) + 48 L-cysteinyl-tRNA(cys) + 31 L-glutaminyl-tRNA(gln) + 56 L-glutamyl-tRNA(glu) + 24 L-histidyl-tRNA(his) + 22 L-isoleucyl-tRNA(ile) + 48 L-leucyl-tRNA(leu) + 49 L-lysyl-tRNA(lys) + 11 L-methionyl-tRNA(met) + 21 L-phenylalanyl-tRNA(phe) + 69 L-prolyl-tRNA(pro) + 56 L-seryl-tRNA(ser) + 61 L-threonyl-tRNA(thr) + 19 L-tryptophanyl-tRNA(trp) + 30 L-tyrosyl-tRNA(tyr) + 48 L-valyl-tRNA(val) => 2430 ADP + 3239 H+ + 2430 Pi + plasminogen + 37 tRNA(ala) + 42 tRNA(arg) + 40 tRNA(asn) + 36 tRNA(asp) + 48 tRNA(cys) + 31 tRNA(gln) + 56 tRNA(glu) + 62 tRNA(gly) + 24 tRNA(his) + 22 tRNA(ile) + 48 tRNA(leu) + 49 tRNA(lys) + 11 tRNA(met) + 21 tRNA(phe) + 69 tRNA(pro) + 56 tRNA(ser) + 61 tRNA(thr) + 19 tRNA(trp) + 30 tRNA(tyr) + 48 tRNA(val) | cytosol | - | PLG | - Closed in the default model.
MAR05163 | 1866 ATP + 49 glycyl-tRNA(gly) + 1867 H2O + 42 L-alanyl-tRNA(ala) + 44 L-arginyl-tRNA(arg) + 25 L-asparaginyl-tRNA(asn) + 35 L-aspartyl-tRNA(asp) + 26 L-cysteinyl-tRNA(cys) + 26 L-glutaminyl-tRNA(gln) + 51 L-glutamyl-tRNA(glu) + 13 L-histidyl-tRNA(his) + 22 L-isoleucyl-tRNA(ile) + 51 L-leucyl-tRNA(leu) + 29 L-lysyl-tRNA(lys) + 9 L-methionyl-tRNA(met) + 21 L-phenylalanyl-tRNA(phe) + 33 L-prolyl-tRNA(pro) + 38 L-seryl-tRNA(ser) + 36 L-threonyl-tRNA(thr) + 14 L-tryptophanyl-tRNA(trp) + 21 L-tyrosyl-tRNA(tyr) + 37 L-valyl-tRNA(val) => 1866 ADP + 2475 H+ + 1866 Pi + prothrombin + 42 tRNA(ala) + 44 tRNA(arg) + 25 tRNA(asn) + 35 tRNA(asp) + 26 tRNA(cys) + 26 tRNA(gln) + 51 tRNA(glu) + 49 tRNA(gly) + 13 tRNA(his) + 22 tRNA(ile) + 51 tRNA(leu) + 29 tRNA(lys) + 9 tRNA(met) + 21 tRNA(phe) + 33 tRNA(pro) + 38 tRNA(ser) + 36 tRNA(thr) + 14 tRNA(trp) + 21 tRNA(tyr) + 37 tRNA(val) | cytosol | - | F2 | - Closed in the default model.
MAR05164 | 2094 ATP + 52 glycyl-tRNA(gly) + 2095 H2O + 61 L-alanyl-tRNA(ala) + 27 L-arginyl-tRNA(arg) + 34 L-asparaginyl-tRNA(asn) + 45 L-aspartyl-tRNA(asp) + 40 L-cysteinyl-tRNA(cys) + 17 L-glutaminyl-tRNA(gln) + 42 L-glutamyl-tRNA(glu) + 19 L-histidyl-tRNA(his) + 15 L-isoleucyl-tRNA(ile) + 65 L-leucyl-tRNA(leu) + 58 L-lysyl-tRNA(lys) + 10 L-methionyl-tRNA(met) + 28 L-phenylalanyl-tRNA(phe) + 32 L-prolyl-tRNA(pro) + 41 L-seryl-tRNA(ser) + 30 L-threonyl-tRNA(thr) + 8 L-tryptophanyl-tRNA(trp) + 26 L-tyrosyl-tRNA(tyr) + 48 L-valyl-tRNA(val) => MAM00186c + 2094 ADP + 2790 H+ + 2094 Pi + 61 tRNA(ala) + 27 tRNA(arg) + 34 tRNA(asn) + 45 tRNA(asp) + 40 tRNA(cys) + 17 tRNA(gln) + 42 tRNA(glu) + 52 tRNA(gly) + 19 tRNA(his) + 15 tRNA(ile) + 65 tRNA(leu) + 58 tRNA(lys) + 10 tRNA(met) + 28 tRNA(phe) + 32 tRNA(pro) + 41 tRNA(ser) + 30 tRNA(thr) + 8 tRNA(trp) + 26 tRNA(tyr) + 48 tRNA(val) | cytosol | - | TFRC | -
MAR05165 | 951 ATP + 18 glycyl-tRNA(gly) + 952 H2O + 39 L-alanyl-tRNA(ala) + 34 L-arginyl-tRNA(arg) + L-asparaginyl-tRNA(asn) + 11 L-aspartyl-tRNA(asp) + 2 L-cysteinyl-tRNA(cys) + 32 L-glutaminyl-tRNA(gln) + 40 L-glutamyl-tRNA(glu) + 2 L-histidyl-tRNA(his) + 2 L-isoleucyl-tRNA(ile) + 41 L-leucyl-tRNA(leu) + 13 L-lysyl-tRNA(lys) + 8 L-methionyl-tRNA(met) + 4 L-phenylalanyl-tRNA(phe) + 8 L-prolyl-tRNA(pro) + 14 L-seryl-tRNA(ser) + 12 L-threonyl-tRNA(thr) + 8 L-tryptophanyl-tRNA(trp) + 4 L-tyrosyl-tRNA(tyr) + 24 L-valyl-tRNA(val) => 951 ADP + apoE + 1264 H+ + 951 Pi + 39 tRNA(ala) + 34 tRNA(arg) + tRNA(asn) + 11 tRNA(asp) + 2 tRNA(cys) + 32 tRNA(gln) + 40 tRNA(glu) + 18 tRNA(gly) + 2 tRNA(his) + 2 tRNA(ile) + 41 tRNA(leu) + 13 tRNA(lys) + 8 tRNA(met) + 4 tRNA(phe) + 8 tRNA(pro) + 14 tRNA(ser) + 12 tRNA(thr) + 8 tRNA(trp) + 4 tRNA(tyr) + 24 tRNA(val) | cytosol | - | APOE | - Closed in the default model.
MAR05166 | 801 ATP + 11 glycyl-tRNA(gly) + 802 H2O + 23 L-alanyl-tRNA(ala) + 17 L-arginyl-tRNA(arg) + 5 L-asparaginyl-tRNA(asn) + 16 L-aspartyl-tRNA(asp) + 19 L-glutaminyl-tRNA(gln) + 30 L-glutamyl-tRNA(glu) + 6 L-histidyl-tRNA(his) + 41 L-leucyl-tRNA(leu) + 22 L-lysyl-tRNA(lys) + 4 L-methionyl-tRNA(met) + 8 L-phenylalanyl-tRNA(phe) + 10 L-prolyl-tRNA(pro) + 16 L-seryl-tRNA(ser) + 12 L-threonyl-tRNA(thr) + 5 L-tryptophanyl-tRNA(trp) + 7 L-tyrosyl-tRNA(tyr) + 15 L-valyl-tRNA(val) => 801 ADP + apoA1 + 1061 H+ + 801 Pi + 23 tRNA(ala) + 17 tRNA(arg) + 5 tRNA(asn) + 16 tRNA(asp) + 19 tRNA(gln) + 30 tRNA(glu) + 11 tRNA(gly) + 6 tRNA(his) + 41 tRNA(leu) + 22 tRNA(lys) + 4 tRNA(met) + 8 tRNA(phe) + 10 tRNA(pro) + 16 tRNA(ser) + 12 tRNA(thr) + 5 tRNA(trp) + 7 tRNA(tyr) + 15 tRNA(val) | cytosol | 3.4.24.19 | BMP1 | -
MAR05167 | 315 ATP + 5 glycyl-tRNA(gly) + 316 H2O + 8 L-alanyl-tRNA(ala) + 3 L-asparaginyl-tRNA(asn) + 7 L-aspartyl-tRNA(asp) + 5 L-cysteinyl-tRNA(cys) + 5 L-glutaminyl-tRNA(gln) + 10 L-glutamyl-tRNA(glu) + L-histidyl-tRNA(his) + 4 L-isoleucyl-tRNA(ile) + 6 L-leucyl-tRNA(leu) + 12 L-lysyl-tRNA(lys) + 3 L-methionyl-tRNA(met) + 9 L-phenylalanyl-tRNA(phe) + 3 L-prolyl-tRNA(pro) + 7 L-seryl-tRNA(ser) + 4 L-threonyl-tRNA(thr) + L-tryptophanyl-tRNA(trp) + L-tyrosyl-tRNA(tyr) + 11 L-valyl-tRNA(val) => 315 ADP + 415 H+ + 315 Pi + thioredoxin + 8 tRNA(ala) + 3 tRNA(asn) + 7 tRNA(asp) + 5 tRNA(cys) + 5 tRNA(gln) + 10 tRNA(glu) + 5 tRNA(gly) + tRNA(his) + 4 tRNA(ile) + 6 tRNA(leu) + 12 tRNA(lys) + 3 tRNA(met) + 9 tRNA(phe) + 3 tRNA(pro) + 7 tRNA(ser) + 4 tRNA(thr) + tRNA(trp) + tRNA(tyr) + 11 tRNA(val) | cytosol | - | - | 14702039, 15164053, 16097034, 1874447, 1998498, 2176490, 2785919, 3170595 Closed in the default model.
MAR05168 | 498 ATP + 10 glycyl-tRNA(gly) + 499 H2O + 11 L-alanyl-tRNA(ala) + 9 L-arginyl-tRNA(arg) + 4 L-asparaginyl-tRNA(asn) + 12 L-aspartyl-tRNA(asp) + 3 L-cysteinyl-tRNA(cys) + 10 L-glutaminyl-tRNA(gln) + 6 L-glutamyl-tRNA(glu) + 3 L-histidyl-tRNA(his) + 9 L-isoleucyl-tRNA(ile) + 15 L-leucyl-tRNA(leu) + 11 L-lysyl-tRNA(lys) + 4 L-methionyl-tRNA(met) + 6 L-phenylalanyl-tRNA(phe) + 12 L-prolyl-tRNA(pro) + 8 L-seryl-tRNA(ser) + 12 L-threonyl-tRNA(thr) + 2 L-tryptophanyl-tRNA(trp) + 2 L-tyrosyl-tRNA(tyr) + 17 L-valyl-tRNA(val) => 498 ADP + 666 H+ + mitothioredoxin + 498 Pi + 11 tRNA(ala) + 9 tRNA(arg) + 4 tRNA(asn) + 12 tRNA(asp) + 3 tRNA(cys) + 10 tRNA(gln) + 6 tRNA(glu) + 10 tRNA(gly) + 3 tRNA(his) + 9 tRNA(ile) + 15 tRNA(leu) + 11 tRNA(lys) + 4 tRNA(met) + 6 tRNA(phe) + 12 tRNA(pro) + 8 tRNA(ser) + 12 tRNA(thr) + 2 tRNA(trp) + 2 tRNA(tyr) + 17 tRNA(val) | cytosol | - | - | 10591208, 12032145, 12080052, 15461802, 15489334, 16195549 Closed in the default model.
MAR05169 | 855 ATP + 21 glycyl-tRNA(gly) + 856 H2O + 21 L-alanyl-tRNA(ala) + 20 L-arginyl-tRNA(arg) + 11 L-asparaginyl-tRNA(asn) + 10 L-aspartyl-tRNA(asp) + 5 L-cysteinyl-tRNA(cys) + 17 L-glutaminyl-tRNA(gln) + 22 L-glutamyl-tRNA(glu) + 6 L-histidyl-tRNA(his) + 10 L-isoleucyl-tRNA(ile) + 31 L-leucyl-tRNA(leu) + 19 L-lysyl-tRNA(lys) + 12 L-methionyl-tRNA(met) + 6 L-phenylalanyl-tRNA(phe) + 12 L-prolyl-tRNA(pro) + 20 L-seryl-tRNA(ser) + 12 L-threonyl-tRNA(thr) + 5 L-tryptophanyl-tRNA(trp) + 4 L-tyrosyl-tRNA(tyr) + 21 L-valyl-tRNA(val) => 855 ADP + 1147 H+ + 855 Pi + STAR + 21 tRNA(ala) + 20 tRNA(arg) + 11 tRNA(asn) + 10 tRNA(asp) + 5 tRNA(cys) + 17 tRNA(gln) + 22 tRNA(glu) + 21 tRNA(gly) + 6 tRNA(his) + 10 tRNA(ile) + 31 tRNA(leu) + 19 tRNA(lys) + 12 tRNA(met) + 6 tRNA(phe) + 12 tRNA(pro) + 20 tRNA(ser) + 12 tRNA(thr) + 5 tRNA(trp) + 4 tRNA(tyr) + 21 tRNA(val) | cytosol | - | - | - Closed in the default model.
MAR05170 | 579 ATP + 13 glycyl-tRNA(gly) + 580 H2O + 10 L-alanyl-tRNA(ala) + 4 L-arginyl-tRNA(arg) + 3 L-asparaginyl-tRNA(asn) + 9 L-aspartyl-tRNA(asp) + 8 L-cysteinyl-tRNA(cys) + 4 L-glutaminyl-tRNA(gln) + 11 L-glutamyl-tRNA(glu) + 3 L-histidyl-tRNA(his) + 12 L-isoleucyl-tRNA(ile) + 28 L-leucyl-tRNA(leu) + 11 L-lysyl-tRNA(lys) + 4 L-methionyl-tRNA(met) + 5 L-phenylalanyl-tRNA(phe) + 19 L-prolyl-tRNA(pro) + 20 L-seryl-tRNA(ser) + 10 L-threonyl-tRNA(thr) + 3 L-tryptophanyl-tRNA(trp) + 4 L-tyrosyl-tRNA(tyr) + 12 L-valyl-tRNA(val) => 579 ADP + GM2A + 767 H+ + 579 Pi + 10 tRNA(ala) + 4 tRNA(arg) + 3 tRNA(asn) + 9 tRNA(asp) + 8 tRNA(cys) + 4 tRNA(gln) + 11 tRNA(glu) + 13 tRNA(gly) + 3 tRNA(his) + 12 tRNA(ile) + 28 tRNA(leu) + 11 tRNA(lys) + 4 tRNA(met) + 5 tRNA(phe) + 19 tRNA(pro) + 20 tRNA(ser) + 10 tRNA(thr) + 3 tRNA(trp) + 4 tRNA(tyr) + 12 tRNA(val) | cytosol | - | - | - Closed in the default model.
MAR05171 | 975 ATP + 28 glycyl-tRNA(gly) + 976 H2O + 38 L-alanyl-tRNA(ala) + 23 L-arginyl-tRNA(arg) + 5 L-asparaginyl-tRNA(asn) + 14 L-aspartyl-tRNA(asp) + 6 L-cysteinyl-tRNA(cys) + 7 L-glutaminyl-tRNA(gln) + 15 L-glutamyl-tRNA(glu) + 10 L-histidyl-tRNA(his) + 6 L-isoleucyl-tRNA(ile) + 37 L-leucyl-tRNA(leu) + 14 L-lysyl-tRNA(lys) + 14 L-methionyl-tRNA(met) + 10 L-phenylalanyl-tRNA(phe) + 26 L-prolyl-tRNA(pro) + 25 L-seryl-tRNA(ser) + 10 L-threonyl-tRNA(thr) + 3 L-tryptophanyl-tRNA(trp) + 14 L-tyrosyl-tRNA(tyr) + 20 L-valyl-tRNA(val) => 975 ADP + apocytochrome-C + 1308 H+ + 975 Pi + 38 tRNA(ala) + 23 tRNA(arg) + 5 tRNA(asn) + 14 tRNA(asp) + 6 tRNA(cys) + 7 tRNA(gln) + 15 tRNA(glu) + 28 tRNA(gly) + 10 tRNA(his) + 6 tRNA(ile) + 37 tRNA(leu) + 14 tRNA(lys) + 14 tRNA(met) + 10 tRNA(phe) + 26 tRNA(pro) + 25 tRNA(ser) + 10 tRNA(thr) + 3 tRNA(trp) + 14 tRNA(tyr) + 20 tRNA(val) | cytosol | - | - | - Closed in the default model.
MAR05172 | 1050 ATP + 18 glycyl-tRNA(gly) + 1051 H2O + 22 L-alanyl-tRNA(ala) + 12 L-arginyl-tRNA(arg) + 12 L-asparaginyl-tRNA(asn) + 26 L-aspartyl-tRNA(asp) + 6 L-cysteinyl-tRNA(cys) + 14 L-glutaminyl-tRNA(gln) + 15 L-glutamyl-tRNA(glu) + 9 L-histidyl-tRNA(his) + 12 L-isoleucyl-tRNA(ile) + 39 L-leucyl-tRNA(leu) + 18 L-lysyl-tRNA(lys) + 8 L-methionyl-tRNA(met) + 20 L-phenylalanyl-tRNA(phe) + 15 L-prolyl-tRNA(pro) + 31 L-seryl-tRNA(ser) + 25 L-threonyl-tRNA(thr) + 7 L-tryptophanyl-tRNA(trp) + 13 L-tyrosyl-tRNA(tyr) + 28 L-valyl-tRNA(val) => 1050 ADP + glycogenin + 1389 H+ + 1050 Pi + 22 tRNA(ala) + 12 tRNA(arg) + 12 tRNA(asn) + 26 tRNA(asp) + 6 tRNA(cys) + 14 tRNA(gln) + 15 tRNA(glu) + 18 tRNA(gly) + 9 tRNA(his) + 12 tRNA(ile) + 39 tRNA(leu) + 18 tRNA(lys) + 8 tRNA(met) + 20 tRNA(phe) + 15 tRNA(pro) + 31 tRNA(ser) + 25 tRNA(thr) + 7 tRNA(trp) + 13 tRNA(tyr) + 28 tRNA(val) | cytosol | - | - | 10395894, 10721716, 15489334, 8602861, 8661012 Closed in the default model.
MAR05174 | 1425 ATP + 32 glycyl-tRNA(gly) + 1426 H2O + 34 L-alanyl-tRNA(ala) + 22 L-arginyl-tRNA(arg) + 20 L-asparaginyl-tRNA(asn) + 22 L-aspartyl-tRNA(asp) + 10 L-cysteinyl-tRNA(cys) + 13 L-glutaminyl-tRNA(gln) + 31 L-glutamyl-tRNA(glu) + 16 L-histidyl-tRNA(his) + 25 L-isoleucyl-tRNA(ile) + 38 L-leucyl-tRNA(leu) + 35 L-lysyl-tRNA(lys) + 7 L-methionyl-tRNA(met) + 21 L-phenylalanyl-tRNA(phe) + 20 L-prolyl-tRNA(pro) + 43 L-seryl-tRNA(ser) + 25 L-threonyl-tRNA(thr) + 9 L-tryptophanyl-tRNA(trp) + 17 L-tyrosyl-tRNA(tyr) + 35 L-valyl-tRNA(val) => 1425 ADP + 1904 H+ + LPL + 1425 Pi + 34 tRNA(ala) + 22 tRNA(arg) + 20 tRNA(asn) + 22 tRNA(asp) + 10 tRNA(cys) + 13 tRNA(gln) + 31 tRNA(glu) + 32 tRNA(gly) + 16 tRNA(his) + 25 tRNA(ile) + 38 tRNA(leu) + 35 tRNA(lys) + 7 tRNA(met) + 21 tRNA(phe) + 20 tRNA(pro) + 43 tRNA(ser) + 25 tRNA(thr) + 9 tRNA(trp) + 17 tRNA(tyr) + 35 tRNA(val) | cytosol | - | - | - Closed in the default model.
MAR13078: PROTEIN_BS | 0.6 alanine + 0.377 arginine + 0.2881 asparagine + 0.359 aspartate + 0.145 cysteine + 0.386 glutamate + 0.322 glutamine + 0.538 glycine + 0.143 histidine + 0.324 isoleucine + 0.564 leucine + 0.57 lysine + 0.138 methionine + 0.219 phenylalanine + 0.313 proline + 0.43 serine + 0.386 threonine + 0.044 tryptophan + 0.182 tyrosine + 0.416 valine => [protein] | cytosol | - | - | -